Path2Models BMID000000141680: Tryptophan metabolism
Organism: Magnetospirillum magneticum (strain AMB-1 / ATCC 700264)
11 reactions and 29 genes.
The model assigns no subsystems; reactions are grouped by the KEGG pathway of their KEGG reaction, so a group may be only a fragment of its pathway. Arrows are two-way because the pipeline did not curate directions.

- H2O + crotonoyl-CoA(4-) <=> (S)-3-hydroxybutanoyl-CoA(4-) in the intracellular. (S)-3-Hydroxybutanoyl-CoA hydro-lyase (EC 4.2.1.-, 4.2.1.116, 4.2.1.17, 4.2.1.55), encoded by amb0634 or amb2561 or amb3583 or MetaCyc_GJNU_639_MONOMER or MetaCyc_GJNU_680_MONOMER or MetaCyc_GJNU_717_MONOMER or MetaCyc_GJNU_860_MONOMER or MetaCyc_GJNU_1331_MONOMER or MetaCyc_GJNU_2586_MONOMER or MetaCyc_GJNU_2591_MONOMER or MetaCyc_GJNU_2621_MONOMER or MetaCyc_GJNU_3626_MONOMER or MetaCyc_GJNU_4182_MONOMER.
- H(+) + NADH(2-) + acetoacetyl-CoA(4-) <=> (S)-3-hydroxybutanoyl-CoA(4-) + NAD(+) in the intracellular. (S)-3-Hydroxybutanoyl-CoA:NAD+ oxidoreductase (EC 1.1.1.157, 1.1.1.211, 1.1.1.35), encoded by amb2990 or amb2596 or amb3902.
- CoA + 2-oxoadipate(2-) + NAD(+) <=> NADH(2-) + CO(2) + glutaryl-CoA(5-) in the intracellular. 2-oxoadipate dehydrogenase complex (EC 1.2.1.52, 1.2.4.2, 1.8.1.4, 2.3.1.61), encoded by amb3961.
- CO(2) + crotonoyl-CoA(4-) + a reduced electron-transfer flavoprotein <=> Electron-transferring flavoprotein + glutaryl-CoA(5-) in the intracellular. Glutaryl-CoA:(acceptor) 2,3-oxidoreductase (decarboxylating) (EC 1.3.8.6, 1.3.99.7), encoded by amb3231.
- dioxygen + L-tryptophan zwitterion <=> CO(2) + H2O + indole-3-acetamide in the intracellular. L-tryptophan:oxygen 2-oxidoreductase (decarboxylating) (EC 1.13.12.3), no gene assigned.
- H2O + indole-3-acetamide <=> NH4(+) + indole-3-acetate in the intracellular. Indole-3-acetamide amidohydrolase (EC 3.5.1.4), encoded by amb1668 or MetaCyc_GJNU_1889_MONOMER or MetaCyc_GJNU_1686_MONOMER.
- H2O + indole-3-acetaldehyde + NAD(+) <=> 2 H(+) + NADH(2-) + indole-3-acetate in the intracellular. Indole-3-acetaldehyde:NAD+ oxidoreductase (EC 1.2.1.3), encoded by MetaCyc_GJNU_813_MONOMER or MetaCyc_GJNU_822_MONOMER or MetaCyc_GJNU_1336_MONOMER or MetaCyc_GJNU_2623_MONOMER or MetaCyc_GJNU_3638_MONOMER.
- 2 H(+) + NADH(2-) + (5-hydroxyindol-3-yl)acetate <=> (5-hydroxyindol-3-yl)acetaldehyde + H2O + NAD(+) in the intracellular. 5-Hydroxyindoleacetaldehyde:NAD+ oxidoreductase (EC 1.2.1.3), encoded by MetaCyc_GJNU_813_MONOMER or MetaCyc_GJNU_822_MONOMER or MetaCyc_GJNU_1336_MONOMER or MetaCyc_GJNU_2623_MONOMER or MetaCyc_GJNU_3638_MONOMER.
- indole-3-acetamide <=> indole-3-acetonitrile + H2O in the intracellular. Indole-3-acetamide hydro-lyase (EC 4.2.1.84), no gene assigned.
- CoA + acetoacetyl-CoA(4-) <=> 2 acetyl-CoA(4-) in the intracellular. Acetyl-CoA:acetyl-CoA C-acetyltransferase (EC 2.3.1.16, 2.3.1.9), encoded by amb0842 or amb2595 or amb3598.
- H2O + quinolinate(2-) <=> cis,cis-2-amino-3-(3-oxoprop-1-enyl)but-2-enedioate in the intracellular. R04293, no gene assigned.

Genes: amb2990, amb2596, amb3902, amb0634, amb2561, amb3583, MetaCyc_GJNU_639_MONOMER, MetaCyc_GJNU_680_MONOMER, MetaCyc_GJNU_717_MONOMER, MetaCyc_GJNU_860_MONOMER, MetaCyc_GJNU_1331_MONOMER, MetaCyc_GJNU_2586_MONOMER, MetaCyc_GJNU_2591_MONOMER, MetaCyc_GJNU_2621_MONOMER, MetaCyc_GJNU_3626_MONOMER, MetaCyc_GJNU_4182_MONOMER, amb0842, amb2595, amb3598, amb3231, amb3961, amb1668, MetaCyc_GJNU_1889_MONOMER, MetaCyc_GJNU_1686_MONOMER, MetaCyc_GJNU_813_MONOMER, MetaCyc_GJNU_822_MONOMER, MetaCyc_GJNU_1336_MONOMER, MetaCyc_GJNU_2623_MONOMER, MetaCyc_GJNU_3638_MONOMER